Fatty acid biosynthesis in Saccharomyces cerevisiae S288C
Subsystem of The Consensus Genome-Scale Metabolic Model of Yeast (kaistsystemsbiology/MEResource), a genome-scale metabolic model of Saccharomyces cerevisiae S288C. It holds 9 reactions and 5 genes.
The model file names no subsystems; reactions are grouped by the subsystem or pathway that their identifiers have in BiGG, VMH, KEGG or MetaCyc, so a group may be only a fragment of its pathway.

1. fatty-acid--CoA ligase (dodecanoate), EC 6.2.1.3
   ATP + coenzyme A + laurate <-> AMP + diphosphate + lauroyl-CoA  (peroxisome)
   Genes: FAA2

2. fatty-acid--CoA ligase (hexadecanoate), EC 6.2.1.3
   ATP + coenzyme A + palmitate <-> AMP + diphosphate + palmitoyl-CoA  (peroxisome)
   Genes: FAA2

3. fatty-acid--CoA ligase (octanoate), EC 6.2.1.3
   ATP + coenzyme A + octanoate <-> AMP + diphosphate + octanoyl-CoA  (peroxisome)
   Genes: FAA2

4. fatty-acid--CoA ligase (tetradecanoate), EC 6.2.1.3
   ATP + coenzyme A + myristate <-> AMP + diphosphate + myristoyl-CoA  (peroxisome)
   Genes: FAA2

5. fatty-acid--CoA ligase (hexadecanoate), ER membrane, EC 6.2.1.3
   coenzyme A + ATP + palmitate <-> palmitoyl-CoA + AMP + diphosphate  (endoplasmic reticulum membrane)
   Genes: FAA4 or FAA1
   Evidence: PMID 22345606

6. fatty-acid--CoA ligase (hexadecanoate), lipid particle, EC 6.2.1.3
   coenzyme A + ATP + palmitate <-> diphosphate + AMP + palmitoyl-CoA  (lipid particle)
   Genes: FAA4 or FAA1
   Evidence: PMID 22345606

7. fatty-acid--CoA ligase (hexadecenoate), peroxisome, EC 6.2.1.3
   ATP + coenzyme A + palmitoleate <-> AMP + diphosphate + palmitoleoyl-CoA(4-)  (peroxisome)
   Genes: FAA2
   Evidence: PMID 22345606

8. acetyl-CoA ACP transacylase, EC 2.3.1.-, 2.3.1.179, 2.3.1.180
   acetyl-CoA + ACP1 <-> acetyl-ACP + coenzyme A  (mitochondrion)
   Genes: ACP1
   Evidence: PMID 15387819

9. B-ketoacyl-ACP synthase (acetoacetyl-ACP), EC 2.3.1.41
   acetyl-ACP + carboxyacetyl-ACP + H+ -> carbon dioxide + ACP1 + acetoacetyl-ACP  (mitochondrion)
   Genes: CEM1 and ACP1
   Evidence: PMID 8412701